Glycerolipid metabolism - Shewanella sp. MR-4
KEGG pathway she00561
Organism: Shewanella sp. MR-4 (Prokaryotes > Bacteria > other Gammaproteobacteria > Shewanella)
Genes are placed on KEGG's reference pathway by orthology. The organism may not use every step.
Class: Metabolism > Lipid metabolism

[Reactions]
- sn-Glycerol 3-phosphate => 1-Acyl-sn-glycerol 3-phosphate. sn-Glycerol 3-phosphate + Acyl-CoA <=> 1-Acyl-sn-glycerol 3-phosphate + CoA (R00851, EC 2.3.1.15). Catalysed by glycerol-3-phosphate O-acyltransferase: Shewmr4_3788.
- 1-Acyl-sn-glycerol 3-phosphate => Phosphatidate. Phosphatidate + CoA <=> 1-Acyl-sn-glycerol 3-phosphate + Acyl-CoA (R02241, EC 2.3.1.51). Catalysed by 1-acyl-sn-glycerol-3-phosphate acyltransferase: Shewmr4_0569.
- Glycerol => sn-Glycerol 3-phosphate. ATP + Glycerol <=> ADP + sn-Glycerol 3-phosphate (R00847, EC 2.7.1.30). Catalysed by glycerol kinase: Shewmr4_3583.
- Acyl phosphate + sn-Glycerol 3-phosphate => 1-Acyl-sn-glycerol 3-phosphate. Acyl phosphate + sn-Glycerol 3-phosphate <=> 1-Acyl-sn-glycerol 3-phosphate + Orthophosphate (R12241, EC 2.3.1.275). Catalysed by acyl phosphate:glycerol-3-phosphate acyltransferase: Shewmr4_2903.
- 1,2-Diacyl-sn-glycerol => Phosphatidate. ATP + 1,2-Diacyl-sn-glycerol <=> ADP + Phosphatidate (R02240, EC 2.7.1.107). Catalysed by diacylglycerol kinase (ATP): Shewmr4_2192.
- D-Glycerate => 2-Phospho-D-glycerate. D-Glycerate + ATP <=> 2-Phospho-D-glycerate + ADP (R08572, EC 2.7.1.165). Catalysed by glycerate 2-kinase: Shewmr4_2519.
- Acyl-[acyl-carrier protein] => Acyl phosphate. Acyl-[acyl-carrier protein] + Orthophosphate <=> Acyl phosphate + Acyl-carrier protein (R12240, EC 2.3.1.274). Catalysed by phosphate acyltransferase: Shewmr4_2399.
